Pseudomonas putida KT2440 (matthiaskoenig/cy3sbml): Transport, Outer Membrane Porin
Organism: Pseudomonas putida KT2440
61 reactions.
The model file names no subsystems; reactions are grouped by the subsystem or pathway that their identifiers have in BiGG, VMH, KEGG or MetaCyc, so a group may be only a fragment of its pathway.

1. 4-aminobutyrate transport via diffusion (extracellular to periplasm)
   4-Aminobutanoate [extracellular] ⇌ 4-Aminobutanoate [periplasm]

2. cisaconitat transport via diffusion extracellular to periplasm
   cis-Aconitate [extracellular] ⇌ cis-Aconitate [periplasm]

3. Acetate transport via diffusion (extracellular to periplasm)
   Acetate [extracellular] ⇌ Acetate [periplasm]

4. alpha-ketoglutarate transport via diffusion (extracellular to periplasm)
   2-Oxoglutarate [extracellular] ⇌ 2-Oxoglutarate [periplasm]

5. L-alanine transport via diffusion (extracellular to periplasm)
   L-Alanine [extracellular] ⇌ L-Alanine [periplasm]

6. L-arginine transport via diffusion (extracellular to periplasm)
   L-Arginine [extracellular] ⇌ L-Arginine [periplasm]

7. L-aspartate transport via diffusion (extracellular to periplasm)
   L-Aspartate [extracellular] ⇌ L-Aspartate [periplasm]

8. choline transport via diffusion (extracellular to periplasm)
   Choline [extracellular] ⇌ Choline [periplasm]

9. citrate transport via diffusion (extracellular to periplasm)
   Citrate [extracellular] ⇌ Citrate [periplasm]

10. CO2 transport via diffusion (extracellular to periplasm)
   CO2 [extracellular] ⇌ CO2 [periplasm]

11. cobalt (Co+2) transport via diffusion (extracellular to periplasm)
   Co2+ [extracellular] ⇌ Co2+ [periplasm]

12. L-carnitine transport via diffusion (extracellular to periplasm)
   L-Carnitine [extracellular] ⇌ L-Carnitine [periplasm]

13. L-cysteine transport via diffusion (extracellular to periplasm)
   L-Cysteine [extracellular] ⇌ L-Cysteine [periplasm]

14. Decanoate transport via diffusion (extracellular to periplasm)
   Decanoate (n-C10:0) [extracellular] ⇌ Decanoate (n-C10:0) [periplasm]

15. D-lactate transport via diffusion (extracellular to periplasm)
   D-Lactate [extracellular] ⇌ D-Lactate [periplasm]

16. ethanesulfonate transport via diffusion (extracellular to periplasm)
   ethanesulfonate [extracellular] ⇌ ethanesulfonate [periplasm]

17. Fumarate transport via diffusion (extracellular to periplasm)
   Fumarate [extracellular] ⇌ Fumarate [periplasm]

18. D-gluconate transport via diffusion (extracellular to periplasm)
   D-Gluconate [extracellular] ⇌ D-Gluconate [periplasm]

19. glucose transport via diffusion (extracellular to periplasm)
   D-Glucose [extracellular] ⇌ D-Glucose [periplasm]

20. L-glutamate transport via diffusion (extracellular to periplasm)
   L-Glutamate [extracellular] ⇌ L-Glutamate [periplasm]

21. Glyceraldehyde transport via diffusion (extracellular to periplasm)
   D-Glyceraldehyde [extracellular] ⇌ D-Glyceraldehyde [periplasm]

22. Glycine betaine transport via diffusion (extracellular to periplasm)
   Glycine betaine [extracellular] ⇌ Glycine betaine [periplasm]

23. glycolate transport via diffusion (extracellular to periplasm)
   Glycolate [extracellular] ⇌ Glycolate [periplasm]

24. glycerol transport via diffusion (extracellular to periplasm)
   Glycerol [extracellular] ⇌ Glycerol [periplasm]

25. Glycine transport via diffusion (extracellular to periplasm)
   Glycine [extracellular] ⇌ Glycine [periplasm]

26. H2O transport via diffusion (extracellular to periplasm)
   H2O [extracellular] ⇌ H2O [periplasm]

27. hydrogen transport via diffusion (extracellular to periplasm)
   H2 [extracellular] ⇌ H2 [periplasm]

28. L-histidine transport via diffusion (extracellular to periplasm)
   L-Histidine [extracellular] ⇌ L-Histidine [periplasm]

29. Hexanoate transport via diffusion (extracellular to periplasm)
   Hexanoate (n-C6:0) [extracellular] ⇌ Hexanoate (n-C6:0) [periplasm]

30. proton transport via diffusion (extracellular to periplasm)
   H+ [extracellular] ⇌ H+ [periplasm]

31. citrate transport via diffusion extracellular to periplasm
   Isocitrate [extracellular] ⇌ Isocitrate [periplasm]

32. L-isoleucine transport via diffusion (extracellular to periplasm)
   L-Isoleucine [extracellular] ⇌ L-Isoleucine [periplasm]

33. isethionate transport via diffusion (extracellular to periplasm)
   Isethionic acid [extracellular] ⇌ Isethionic acid [periplasm]

34. L-leucine transport via diffusion (extracellular to periplasm)
   L-Leucine [extracellular] ⇌ L-Leucine [periplasm]

35. L-lysine transport via diffusion (extracellular to periplasm)
   L-Lysine [extracellular] ⇌ L-Lysine [periplasm]

36. L-lactate transport via diffusion (extracellular to periplasm)
   L-Lactate [extracellular] ⇌ L-Lactate [periplasm]

37. Malate transport via diffusion (extracellular to periplasm)
   L-Malate [extracellular] ⇌ L-Malate [periplasm]

38. L-methionine transport via diffusion (extracellular to periplasm)
   L-Methionine [extracellular] ⇌ L-Methionine [periplasm]

39. methanesulfonate transport via diffusion (extracellular to periplasm)
   methanesulfonate [extracellular] ⇌ methanesulfonate [periplasm]

40. Nicotinic acid transport via diffusion (extracellular to periplasm)
   Nicotinate [extracellular] ⇌ Nicotinate [periplasm]

41. sodium transport via diffusion (extracellular to periplasm)
   Sodium [extracellular] ⇌ Sodium [periplasm]

42. ammonia transport via diffusion (extracellular to periplasm)
   Ammonium [extracellular] ⇌ Ammonium [periplasm]

43. nickel transport via diffusion (extracellular to periplasm)
   nickel [extracellular] ⇌ nickel [periplasm]

44. nitrite transport via diffusion (extracellular to periplasm)
   Nitrite [extracellular] ⇌ Nitrite [periplasm]

45. oxygen transport via diffusion (extracellular to periplasm)
   O2 [extracellular] ⇌ O2 [periplasm]

46. Octanoate transport via diffusion (extracellular to periplasm)
   octanoate (n-C8:0) [extracellular] ⇌ octanoate (n-C8:0) [periplasm]

47. ornithine transport via diffusion (extracellular to periplasm)
   Ornithine [extracellular] ⇌ Ornithine [periplasm]

48. L-phenylalanine transport via diffusion (extracellular to periplasm)
   L-Phenylalanine [extracellular] ⇌ L-Phenylalanine [periplasm]

49. phosphate transport via diffusion (extracellular to periplasm)
   Phosphate [extracellular] ⇌ Phosphate [periplasm]

50. L-proline transport via diffusion (extracellular to periplasm)
   L-Proline [extracellular] ⇌ L-Proline [periplasm]

51. putrescine transport via diffusion (extracellular to periplasm)
   Putrescine [extracellular] ⇌ Putrescine [periplasm]

52. ribose transport via diffusion (extracellular to periplasm)
   D-Ribose [extracellular] ⇌ D-Ribose [periplasm]

53. L-serine transport via diffusion (extracellular to periplasm)
   L-Serine [extracellular] ⇌ L-Serine [periplasm]

54. sulfate transport via diffusion (extracellular to periplasm)
   Sulfate [extracellular] ⇌ Sulfate [periplasm]

55. spermidine transport via diffusion (extracellular to periplasm)
   Spermidine [extracellular] ⇌ Spermidine [periplasm]

56. succinate transport via diffusion (extracellular to periplasm)
   Succinate [extracellular] ⇌ Succinate [periplasm]

57. taurine transport via diffusion (extracellular to periplasm)
   Taurine [extracellular] ⇌ Taurine [periplasm]

58. L-threonine transport via diffusion (extracellular to periplasm)
   L-Threonine [extracellular] ⇌ L-Threonine [periplasm]

59. thiosulfate transport via diffusion (extracellular to periplasm)
   Thiosulfate [extracellular] ⇌ Thiosulfate [periplasm]

60. L-tyrosine transport via diffusion (extracellular to periplasm)
   L-Tyrosine [extracellular] ⇌ L-Tyrosine [periplasm]

61. L-valine transport via diffusion (extracellular to periplasm)
   L-Valine [extracellular] ⇌ L-Valine [periplasm]